One subsystem of Alcanivorax-pacificus (paromita98/RECONSTRUCTION-OF-GENOME-SCALE-METABOLIC-MODEL), a genome-scale metabolic model of Isoalcanivorax pacificus: 4 reactions.

1. rxn04646, EC 1.14.12.26
   H+ + O2 + NADH + Trichlorobenzene A -> NAD + 3,4,6-Trichloro-cis-1,2-dihydroxycyclohexa-3,5-diene  (cytosol)

2. rxn04671, EC 1.14.12.26
   H+ + O2 + NADH + Chlorobenzene -> NAD + 3-Chloro-cis-1,2-dihydroxycyclohexa-3,5-diene  (cytosol)

3. RXN-9853, EC 1.14.12.26
   H+ + O2 + NADH + 1,3-Dichlorobenzene -> NAD + (1R,2S)-3,5-dichlorocyclohexa-3,5-diene-1,2-diol  (cytosol)

4. RXN-9878, EC 1.14.12.26
   H+ + O2 + NADH + o-Dichlorobenzene -> NAD + (1R,2S)-3,4-dichlorocyclohexa-3,5-diene-1,2-diol  (cytosol)

Subsystem: chlorobenzene degradation